Pyrimidine synthesis in Salmonella enterica subsp enterica serovar Enteritidis str 08 0128
Subsystem of AGORA2 Salmonella enterica subsp enterica serovar Enteritidis str 08 0128, a genome-scale metabolic model of Salmonella enterica subsp enterica serovar Enteritidis str 08 0128, version 2.01. It holds 23 reactions and 17 genes.

1. Carbamoyl-Phosphate Synthase (Glutamine-Hydrolysing), EC 6.3.5.5
   2 ATP + L-glutamine + H2O + Bicarbonate => 2 ADP + Carbamoyl phosphate + L-glutamate + 2 H+ + phosphate  (cytosol)
   Genes: 1182760.3.2931_1.peg or 1182760.3.2932_4.peg

2. aspartate carbamoyltransferase, EC 2.1.3.2
   L-aspartate + Carbamoyl phosphate => N-Carbamoyl-L-aspartate + H+ + phosphate  (cytosol)
   Genes: 1182760.3.2541_5.peg

3. Dihydroorotase, EC 3.5.2.3
   (S)-dihydroorotate + H2O <=> N-Carbamoyl-L-aspartate + H+  (cytosol)
   Genes: 1182760.3.925_6.peg

4. CTP Synthase (Glutamine), EC 6.3.4.2
   ATP + L-glutamine + H2O + UTP => ADP + CTP + L-glutamate + 2 H+ + phosphate  (cytosol)
   Genes: 1182760.3.1435_19.peg

5. dihydoorotic acid dehydrogenase (quinone8), EC 1.3.5.2
   (S)-dihydroorotate + Ubiquinone-8 => Orotate + Ubiquinol-8  (cytosol)
   Genes: 1182760.3.3587_12.peg

6. Orotidine-5-phosphate pyrophosphate phosphoribosyltransferase, EC 2.4.2.10
   Orotate + 5-Phospho-alpha-D-ribose 1-diphosphate => Orotidine 5-phosphate + Diphosphate  (cytosol)
   Genes: 1182760.3.1338_13.peg

7. Orotidine-5-Phosphate Decarboxylase, EC 4.1.1.23
   H+ + Orotidine 5-phosphate => CO2 + UMP  (cytosol)
   Genes: 1182760.3.314_14.peg

8. dihydroorotic acid (menaquinone-8), EC 1.3.5.2
   (S)-dihydroorotate + Menaquinone 8 => Menaquinol 8 + Orotate  (cytosol)
   Genes: 1182760.3.3587_12.peg

9. Uridine Kinase (ATP:Uridine), EC 2.7.1.213, 2.7.1.48
   ATP + Uridine => ADP + H+ + UMP  (cytosol)
   Genes: YS5_RS0110345

10. cytidine kinase (dCTP:Cytidine), EC 2.7.1.48
   Cytidine + dCTP => CMP + dCDP + H+  (cytosol)
   Genes: YS5_RS0110345

11. cytidine kinase (dUTP:Cytidine), EC 2.7.1.48
   Cytidine + dUTP => CMP + dUDP + H+  (cytosol)
   Genes: YS5_RS0110345

12. cytidine kinase (dATP:Cytidine), EC 2.7.1.48
   Cytidine + dATP => CMP + dADP + H+  (cytosol)
   Genes: YS5_RS0110345

13. cytidine kinase (dGTP:Cytidine), EC 2.7.1.48
   Cytidine + dGTP => CMP + dGDP + H+  (cytosol)
   Genes: YS5_RS0110345

14. cytidine kinase (dTTP:Cytidine), EC 2.7.1.48
   Cytidine + dTTP => CMP + dTDP + H+  (cytosol)
   Genes: YS5_RS0110345

15. uridine kinase (GTP:Uridine), EC 2.7.1.48
   GTP + Uridine => GDP + H+ + UMP  (cytosol)
   Genes: YS5_RS0110345

16. uridine kinase (ITP:Uridine), EC 2.7.1.48
   ITP(3-) + Uridine => H+ + IDP(3-) + UMP  (cytosol)
   Genes: YS5_RS0110345

17. uridine kinase (UTP:Uridine), EC 2.7.1.48
   Uridine + UTP => H+ + UDP + UMP  (cytosol)
   Genes: YS5_RS0110345

18. uridine kinase (dCTP:Uridine), EC 2.7.1.48
   dCTP + Uridine => dCDP + H+ + UMP  (cytosol)
   Genes: YS5_RS0110345

19. uridine kinase (dUTP:Uridine), EC 2.7.1.48
   dUTP + Uridine => dUDP + H+ + UMP  (cytosol)
   Genes: YS5_RS0110345

20. uridine kinase (dATP:Uridine), EC 2.7.1.48
   dATP + Uridine => dADP + H+ + UMP  (cytosol)
   Genes: YS5_RS0110345

21. uridine kinase (dGTP:Uridine), EC 2.7.1.48
   dGTP + Uridine => dGDP + H+ + UMP  (cytosol)
   Genes: YS5_RS0110345

22. uridine kinase (dTTP:Uridine), EC 2.7.1.48
   dTTP + Uridine => dTDP + H+ + UMP  (cytosol)
   Genes: YS5_RS0110345

23. yUMP synthetase, EC 4.2.1.70
   alpha-D-Ribose 5-phosphate + uracil <=> H2O + Pseudouridine 5-phosphate  (cytosol)
   Genes: (YS5_RS0115065 and YS5_RS0120760) or (YS5_RS0114280 and YS5_RS0104185 and YS5_RS0104440 and YS5_RS0111055 and YS5_RS0101470 and YS5_RS0109835)